Borrelia burgdorferi B31 (ModelSEED/ProjectNotebooks): Exchange and demand reactions
Organism: Borreliella burgdorferi B31
62 reactions.

Boundary reactions, extracellular space, both ways: N-Acetyl-D-glucosamine; Ala-Gln; Riboflavin; H2O; Glycerol; gly-pro-L; Sulfate; L-alanylglycine; Gly-Tyr; Zn2+; CO2; Spermidine; Gly-Phe; ala-L-glu-L; Cu2+; L-Valine; L-Glutamate; Mg; Ala-Leu; BET; Co2+; Nicotinamide ribonucleotide; Ala-His; Thyminose; D-Fructose; gly-asn-L; gly-glu-L; L-Lactate; Myristic acid; ala-L-Thr-L; L-Isoleucine; ala-L-asp-L; D-Glucose; K+; L-Arginine; met-L-ala-L; Phosphate; Gly-Gln; Na+; Gly-Met; Ca2+; PAN; HYXN; Uridine; D-Ribose; O2; Urea; L-Proline; Putrescine; Gly-Leu; Fe2+; Gly-Cys; H+; gly-asp-L; Cl-; Mn2+; meso-2,6-Diaminopimelate; Ornithine; fe3; Cys-Gly; L-Tryptophan.

Boundary reactions, cytosol, both ways: Biomass.